Aminobenzoate degradation - Brevundimonas sp. M20
KEGG pathway breu00627
Organism: Brevundimonas sp. M20 (Prokaryotes > Bacteria > Alphaproteobacteria > Brevundimonas)
Derived from the reference map by orthology, which does not show that the pathway is active here.
Only part of this genome's gene assignments is listed here.
Class: Metabolism > Xenobiotics biodegradation and metabolism

## Reactions
  Nitrobenzene => Catechol. Nitrobenzene + Oxygen + NADH + H+ <=> Catechol + Nitrite + NAD+ (R07706, EC 1.14.12.23). Catalysed by naphthalene 1,2-dioxygenase ferredoxin component: FKQ52_07270.
